A KEGG organism pathway
Organism: Borrelia sp. HM (Prokaryotes > Bacteria > Spirochaetota > Borrelia)
Derived from the reference map by orthology, which does not show that the pathway is active here.

Reactions:
- 3-Oxohexanoyl-CoA <=> Butanoyl-CoA + Acetyl-CoA. Acetyl-CoA + Butanoyl-CoA <=> CoA + 3-Oxohexanoyl-CoA (R01177, EC 2.3.1.9). Catalysed by acetyl-CoA C-acetyltransferase: BKFM_00114.
- Acetoacetyl-CoA <=> Acetyl-CoA. 2 Acetyl-CoA <=> CoA + Acetoacetyl-CoA (R00238, EC 2.3.1.9). Catalysed by acetyl-CoA C-acetyltransferase: BKFM_00114.
- Hexadecanoic acid => Palmitoyl-CoA. ATP + Hexadecanoic acid + CoA <=> AMP + Palmitoyl-CoA + Diphosphate (R01280, EC 6.2.1.3). Catalysed by long-chain-fatty-acid---CoA ligase: BKFM_00143, BKFM_00588.

This pathway is Fatty acid metabolism - Borrelia sp. HM.
KEGG pathway boq01212
Class: Pathway map

Modules complete in this genome:
- beta-Oxidation, acyl-CoA synthesis (M00086)
